beta-D-glucuronide and D-glucuronate degradation in an organism or community that the file does not name
Subsystem of bin1 (pavan-kumar-s/community_modelling), a genome-scale metabolic model of an organism or community that the file does not name. It holds 4 reactions and 1 gene.

reaction | equation | compartment | EC | gene rule | PMID
D-glucuronate aldose-ketose-isomerase | Glucuronate <=> D-Fructuronate | cytosol | 5.3.1.12 | NODE_2_646516_645107 | -
D-glucuronate aldose-ketose-isomerase | beta-D-Glucuronic acid <=> D-Fructuronate | cytosol | 5.3.1.12 | NODE_2_646516_645107 | -
D-Galacturonate aldose-ketose-isomerase | D-Galacturonate <=> D-Tagaturonate | cytosol | 5.3.1.12 | NODE_2_646516_645107 | -
D-Galacturonate aldose-ketose-isomerase | galacturonate <=> D-Tagaturonate | cytosol | 5.3.1.12 | NODE_2_646516_645107 | -